KBase model GCF_000815185.1: Vitamin B6 metabolism
Organism: Xanthomonas sacchari
11 reactions and 7 genes.
The model file names no subsystems; reactions are grouped by the subsystem or pathway that their identifiers have in BiGG, VMH, KEGG or MetaCyc, so a group may be only a fragment of its pathway.

- 1-deoxy-D-xylulose5-phosphate + 3-Amino-2-oxopropyl phosphate → 2 H2O + Phosphate + H+ + Pyridoxine phosphate in the cytosol. pyridoxine 5'-phosphate synthase (EC 2.6.99.2), encoded by SB85_RS12615. KEGG R05838.
- ATP + Pyridoxol ⇌ ADP + H+ + Pyridoxine phosphate in the cytosol. ATP:pyridoxine 5'-phosphotransferase (EC 2.7.1.-, 2.7.1.35), encoded by SB85_RS03575. KEGG R01909.
- O2 + Pyridoxine phosphate → Pyridoxal phosphate + H2O2 in the cytosol. Pyridoxine 5-phosphate:oxygen oxidoreductase (deaminating) (EC 1.4.3.5), encoded by SB85_RS19605. KEGG R00278.
- ATP + Pyridoxal ⇌ ADP + Pyridoxal phosphate + H+ in the cytosol. ATP:pyridoxal 5'-phosphotransferase (EC 2.7.1.35), encoded by SB85_RS03575. KEGG R00174.
- H2O + NAD + D-Erythrose4-phosphate → NADH + 2 H+ + 4-Phosphoerythronate in the cytosol. D-erythrose 4-phosphate:NAD+ oxidoreductase (EC 1.2.1.72), encoded by SB85_RS17835. KEGG R01825.
- NAD + 4-(Phosphonooxy)-threonine ⇌ NADH + H+ + 2-Amino-3-oxo-4-phosphonooxybutyrate in the cytosol. NAD-dependent threonine 4-phosphate dehydrogenase (EC 1.1.1.262), encoded by SB85_RS08705. KEGG R05681.
- H2O + 4-(Phosphonooxy)-threonine → Phosphate + 4-Hydroxy-L-threonine in the cytosol. O-Phospho-4-hydroxy-L-threonine phospho-lyase (adding water) (EC 4.2.3.1), encoded by SB85_RS01195. KEGG R05086.
- ATP + PM ⇌ ADP + H+ + Pyridoxamine phosphate in the cytosol. ATP:pyridoxal 5'-phosphotransferase (EC 2.7.1.35), encoded by SB85_RS03575. KEGG R02493.
- H2O + O2 + Pyridoxamine phosphate → NH3 + Pyridoxal phosphate + H2O2 in the cytosol. Pyridoxamine-5'-phosphate:oxygen oxidoreductase (deaminating) (EC 1.4.3.5), encoded by SB85_RS19605. KEGG R00277.
- 2-Oxoglutarate + 4-(Phosphonooxy)-threonine ⇌ L-Glutamate + 2-Oxo-3-hydroxy-4-phosphobutanoate in the cytosol. O-Phospho-4-hydroxy-L-threonine:2-oxoglutarate aminotransferase (EC 2.6.1.52), encoded by SB85_RS03090. KEGG R05085.
- L-Glutamine + Glyceraldehyde3-phosphate + D-Ribulose5-phosphate → 3 H2O + Phosphate + Pyridoxal phosphate + L-Glutamate + H+ in the cytosol. Pyridoxal 5-phosphate synthase, no gene assigned.

Genes: SB85_RS12615, SB85_RS17835, SB85_RS19605, SB85_RS08705, SB85_RS03575, SB85_RS01195, SB85_RS03090